One subsystem of Path2Models BMID000000140682, a genome-scale metabolic model of Zygosaccharomyces rouxii (strain ATCC 2623 / CBS 732 / NBRC 1130 / NCYC 568 / NRRL Y-229): 14 reactions and 11 genes.
The model assigns no subsystems; reactions are grouped by the KEGG pathway of their KEGG reaction, so a group may be only a fragment of its pathway. Arrows are two-way because the pipeline did not curate directions.

1. alpha-D-Glucose 1-phosphate 1,6-phosphomutase, EC 5.4.2.10, 5.4.2.2, 5.4.2.5, 5.4.2.6, 5.4.2.8
   alpha-D-glucose 6-phosphate(2-) ⇌ alpha-D-glucose 1-phosphate(2-)  (intracellular)
   Genes: ZYRO0G02508g or ZYRO0G14190g
   KEGG R00959

2. UTP:alpha-D-glucose-1-phosphate uridylyltransferase, EC 2.7.7.9
   H(+) + diphosphate(3-) + UDP-D-glucose(2-) ⇌ H(+) + UTP (3-) + alpha-D-glucose 1-phosphate(2-)  (intracellular)
   Genes: ZYRO0E05654g
   KEGG R00289

3. UDP-glucose:alpha-D-galactose-1-phosphate uridylyltransferase, EC 2.7.7.12
   alpha-D-galactose 1-phosphate(2-) + UDP-D-glucose(2-) ⇌ alpha-D-glucose 1-phosphate(2-) + UDP-alpha-D-galactose  (intracellular)
   Genes: ZYRO0A04180g
   KEGG R00955

4. UDP-glucose 4-epimerase, EC 5.1.3.2
   UDP-D-glucose(2-) ⇌ UDP-alpha-D-galactose  (intracellular)
   Genes: ZYRO0A04158g
   KEGG R00291

5. UTP:alpha-D-galactose-1-phosphate uridylyltransferase, EC 2.7.7.10
   H(+) + diphosphate(3-) + UDP-alpha-D-galactose ⇌ H(+) + UTP (3-) + alpha-D-galactose 1-phosphate(2-)  (intracellular)
   Genes: ZYRO0A04180g
   KEGG R00502

6. ATP:D-galactose 1-phosphotransferase, EC 2.7.1.6
   H(+) + alpha-D-galactose 1-phosphate(2-) + ADP ⇌ ATP + D-galactopyranose  (intracellular)
   Genes: ZYRO0A04136g
   KEGG R01092

7. UTP:D-Tagatose 6-phosphate 1-phosphotransferase, EC 2.7.1.11
   2 H(+) + D-tagatose 1,6-bisphosphate + UDP ⇌ UTP (3-) + D-tagatofuranose 6-phosphate(2-)  (intracellular)
   Genes: ZYRO0B08140g or ZYRO0D09130g
   KEGG R03238

8. ATP:D-tagatose-6-phosphate 1-phosphotransferase, EC 2.7.1.11, 2.7.1.144, 2.7.1.145, 2.7.1.56
   H(+) + D-tagatose 1,6-bisphosphate + ADP ⇌ ATP + D-tagatofuranose 6-phosphate(2-)  (intracellular)
   Genes: ZYRO0B08140g or ZYRO0D09130g
   KEGG R03236

9. CTP:D-Tagatose 6-phosphate 1-phosphotransferase, EC 2.7.1.11
   2 H(+) + D-tagatose 1,6-bisphosphate + CDP ⇌ CTP(3-) + D-tagatofuranose 6-phosphate(2-)  (intracellular)
   Genes: ZYRO0B08140g or ZYRO0D09130g
   KEGG R03237

10. ITP:D-Tagatose 6-phosphate 1-phosphotransferase, EC 2.7.1.11
   2 H(+) + D-tagatose 1,6-bisphosphate + IDP ⇌ ITP(3-) + D-tagatofuranose 6-phosphate(2-)  (intracellular)
   Genes: ZYRO0B08140g or ZYRO0D09130g
   KEGG R03239

11. ATP:alpha-D-glucose 6-phosphotransferase, EC 2.7.1.1, 2.7.1.2
   H(+) + alpha-D-glucose 6-phosphate(2-) + ADP ⇌ ATP + alpha-D-glucose  (intracellular)
   Genes: ZYRO0E09878g or ZYRO0F17864g
   KEGG R01786

12. alpha-D-Glucose 6-phosphate phosphohydrolase, EC 3.1.3.9
   H2O + alpha-D-glucose 6-phosphate(2-) ⇌ phosphate + alpha-D-glucose  (intracellular)
   Genes: ZYRO0E09878g or ZYRO0F17864g
   KEGG R01788

13. Stachyose fructohydrolase, EC 3.2.1.26
   stachyose + H2O ⇌ beta-D-fructofuranose + manninotriose  (intracellular)
   Genes: ZYRO0B13376g
   KEGG R03635, R06101

14. Raffinose fructohydrolase, EC 3.2.1.26
   H2O + raffinose ⇌ melibiose + beta-D-fructofuranose  (intracellular)
   Genes: ZYRO0B13376g
   KEGG R02410, R06100

Genes: ZYRO0G02508g, ZYRO0G14190g, ZYRO0E09878g, ZYRO0F17864g, ZYRO0E05654g, ZYRO0B08140g, ZYRO0D09130g, ZYRO0B13376g, ZYRO0A04158g, ZYRO0A04180g, ZYRO0A04136g

Subsystem: Galactose metabolism